784.27 (emmamglass/Bacterial_Pathogens_GENRE_Database): Metabolism of xenobiotics by cytochrome P450
Organism: Orientia tsutsugamushi
20 reactions and 2 genes.
The model file names no subsystems; reactions are grouped by the subsystem or pathway that their identifiers have in BiGG, VMH, KEGG or MetaCyc, so a group may be only a fragment of its pathway.
Identifiers like ots:OTBS_1589 are KEGG genes, often of other species, which seem to stand in for this genome's matching genes.

1. glutathione-S-transferase, EC 2.5.1.18
   GSH + 2,3-Epoxyaflatoxin B1 ⇌ Aflatoxin B1exo-8,9-epoxide-GSH  (cytosol)
   Genes: ots:OTBS_1589

2. 1,1-Dichloroethylene-Epoxide:Glutathione S-(Chloroepoxyethyl)Transferase [2-(S-Glutathionyl)Acetyl-Chloride-Forming], EC 2.5.1.18
   2,2-Dichlorooxirane + GSH ⇌ 2-(S-Glutathionyl)acetyl chloride + Cl- + H+  (cytosol)
   Genes: ots:OTBS_1589

3. Trichloroethene:Glutathione S-(1,2-Dichlorovinyl)Transferase, EC 2.5.1.18
   TCE + GSH ⇌ DCVG + H+ + Cl-  (cytosol)
   Genes: ots:OTBS_1589

4. 2-(S-Glutathionyl)Acetyl-Chloride:Glutathione 2-(S-Glutathionyl)Acetyltransferase, EC 2.5.1.18
   GSH + 2-(S-Glutathionyl)acetyl chloride ⇌ 2-(S-Glutathionyl)acetyl glutathione + H+ + Cl-  (cytosol)
   Genes: ots:OTBS_1589

5. Chloroacetyl-Chloride:Glutathione S-Chloroacetyltransferase, EC 2.5.1.18
   Chloroacetyl chloride + GSH ⇌ S-(2-Chloroacetyl)glutathione + H+ + Cl-  (cytosol)
   Genes: ots:OTBS_1589

6. 1-Nitro-5-Hydroxy-6-Glutathionyl-5,6-Dihydronaphthalene Glutathione-Lyase (Epoxide-Forming), EC 2.5.1.18
   1-Nitronaphthalene-5,6-oxide + GSH ⇌ 1-Nitro-5-hydroxy-6-glutathionyl-5,6-dihydronaphthalene  (cytosol)
   Genes: ots:OTBS_1589

7. 1-Nitro-7-Hydroxy-8-Glutathionyl-7,8-Dihydronaphthalene Glutathione-Lyase (Epoxide-Forming), EC 2.5.1.18
   1-Nitronaphthalene-7,8-oxide + GSH ⇌ 1-Nitro-7-hydroxy-8-glutathionyl-7,8-dihydronaphthalene  (cytosol)
   Genes: ots:OTBS_1589

8. 2,3-Dihydro-2-S-Glutathionyl-3-Hydroxy Bromobenzene Glutathione-Lyase (Epoxide-Forming), EC 2.5.1.18
   Bromobenzene-2,3-oxide + GSH ⇌ 2,3-Dihydro-2-S-glutathionyl-3-hydroxy bromobenzene  (cytosol)
   Genes: ots:OTBS_1589

9. 7,8-dihydro-7-hydroxy-8-S-glutathionyl-benzo[a]pyrene hydrolase, EC 2.5.1.18
   Benzo[a]pyrene-cis-7,8-dihydrodiol + GSH ⇌ 7,8-Dihydro-7-hydroxy-8-S-glutathionyl-benzo[a]pyrene + H2O  (cytosol)
   Genes: ots:OTBS_1589

10. (1S)-Hydroxy-(2S)-Glutathionyl-1,2-Dihydronaphthalene Glutathione-Lyase (Epoxide-Forming), EC 2.5.1.18
   (1S,2R)-Naphthalene epoxide + GSH ⇌ (1S)-Hydroxy-(2S)-glutathionyl-1,2-dihydronaphthalene  (cytosol)
   Genes: ots:OTBS_1589

11. S-(2,2-Dichloro-1-Hydroxy)Ethyl-Glutathione 2,2-Dichloroacetaldehyde-Lyase (Glutathione-Forming), EC 2.5.1.18
   2,2-Dichloroacetaldehyde + GSH ⇌ S-(2,2-Dichloro-1-hydroxy)ethyl glutathione  (cytosol)
   Genes: ots:OTBS_1589

12. 4,5-Dihydro-4-Hydroxy-5-S-Glutathionyl-Benzo[A]Pyrene Glutathione-Lyase (Epoxide-Forming), EC 2.5.1.18
   Benzo[a]pyrene-4,5-oxide + GSH ⇌ 4,5-Dihydro-4-hydroxy-5-S-glutathionyl-benzo[a]pyrene  (cytosol)
   Genes: ots:OTBS_1589

13. 2-Bromoacetaldehyde:Glutathione S-(Formylmethyl)Transferase, EC 2.5.1.18
   2-Bromoacetaldehyde + GSH ⇌ HBr + S-(Formylmethyl)glutathione + H+  (cytosol)
   Genes: ots:OTBS_1589

14. 1,2-Dibromoethane:Glutathione Ethylenetransferase, EC 2.5.1.18
   1,2-Dibromoethane + GSH ⇌ Glutathione episulfonium ion + H+ + 2 HBr  (cytosol)
   Genes: ots:OTBS_1589

15. (1R)-Glutathionyl-(2R)-Hydroxy-1,2-Dihydronaphthalene Glutathione-Lyase (Epoxide-Forming), EC 2.5.1.18
   GSH + (1S,2R)-Naphthalene epoxide ⇌ (1R)-Glutathionyl-(2R)-hydroxy-1,2-dihydronaphthalene  (cytosol)
   Genes: ots:OTBS_1589

16. 3,4-Dihydro-3-Hydroxy-4-S-Glutathionyl Bromobenzene Glutathione-Lyase (Epoxide-Forming), EC 2.5.1.18
   Bromobenzene-3,4-oxide + GSH ⇌ 3,4-Dihydro-3-hydroxy-4-S-glutathionyl bromobenzene  (cytosol)
   Genes: ots:OTBS_1589

17. 1-Nitro-5-Glutathionyl-6-Hydroxy-5,6-Dihydronaphthalene Glutathione-Lyase (Epoxide-Forming), EC 2.5.1.18
   GSH + 1-Nitronaphthalene-5,6-oxide ⇌ 1-Nitro-5-glutathionyl-6-hydroxy-5,6-dihydronaphthalene  (cytosol)
   Genes: ots:OTBS_1589

18. (1R)-Hydroxy-(2R)-Glutathionyl-1,2-Dihydronaphthalene Glutathione-Lyase (Epoxide-Forming), EC 2.5.1.18
   (1R,2S)-Naphthalene epoxide + GSH ⇌ (1R)-Hydroxy-(2R)-glutathionyl-1,2-dihydronaphthalene  (cytosol)
   Genes: ots:OTBS_1589

19. 1-Nitro-7-Glutathionyl-8-Hydroxy-7,8-Dihydronaphthalene Glutathione-Lyase (Epoxide-Forming), EC 2.5.1.18
   GSH + 1-Nitronaphthalene-7,8-oxide ⇌ 1-Nitro-7-glutathionyl-8-hydroxy-7,8-dihydronaphthalene  (cytosol)
   Genes: ots:OTBS_1589

20. Trichloroethanol:NAD+ oxidoreductase, EC 1.1.1.1
   Chloral hydrate + NADH + H+ ⇌ Trichloroethanol + H2O + NAD  (cytosol)
   Genes: rpc:RPC_2107

Genes: ots:OTBS_1589, rpc:RPC_2107